Tyrosine metabolism - Alteromonas mediterranea MED64
KEGG pathway amag00350
Organism: Alteromonas mediterranea MED64 (Prokaryotes > Bacteria > other Gammaproteobacteria > Alteromonas)
Projected from a reference pathway through KEGG orthologs, so not all of it need apply to this organism.
Class: Metabolism > Amino acid metabolism

Tyrosine degradation, tyrosine => homogentisate (module M00044, partly present)
1) L-Tyrosine <=> 3-(4-Hydroxyphenyl)pyruvate. L-Tyrosine + 2-Oxoglutarate <=> 3-(4-Hydroxyphenyl)pyruvate + L-Glutamate (R00734, EC 2.6.1.1, 2.6.1.9). Catalysed by aspartate aminotransferase: I533_10780; histidinol-phosphate aminotransferase: I533_11205, I533_12290, I533_15725.
2) 3-(4-Hydroxyphenyl)pyruvate => Homogentisate. 3-(4-Hydroxyphenyl)pyruvate + Oxygen <=> Homogentisate + CO2 (R02521, EC 1.13.11.27). Catalysed by 4-hydroxyphenylpyruvate dioxygenase: I533_07430.
3) Homogentisate => 4-Maleylacetoacetate. Homogentisate + Oxygen <=> 4-Maleylacetoacetate (R02519, EC 1.13.11.5). Catalysed by homogentisate 1,2-dioxygenase: I533_07435.
4) 4-Maleylacetoacetate <=> 4-Fumarylacetoacetate (R03181, EC 5.2.1.2). Catalysed by maleylacetoacetate isomerase: I533_05235.
5) 4-Fumarylacetoacetate => Acetoacetate + Fumarate. Acetoacetate + Fumarate <=> 4-Fumarylacetoacetate + H2O (R01364, EC 3.7.1.2). Catalysed by fumarylacetoacetate (FAA) hydrolase: I533_05230.

Further reactions
  Succinate semialdehyde => Succinate. Succinate semialdehyde + NAD+ + H2O <=> Succinate + NADH + H+ (R00713, EC 1.2.1.16). Catalysed by succinate-semialdehyde dehydrogenase / glutarate-semialdehyde dehydrogenase: I533_18630.
  Succinate semialdehyde => Succinate. Succinate semialdehyde + NADP+ + H2O <=> Succinate + NADPH + H+ (R00714, EC 1.2.1.16, 1.2.1.79). Catalysed by succinate-semialdehyde dehydrogenase / glutarate-semialdehyde dehydrogenase: I533_18630.
  3,4-Dihydroxyphenylethyleneglycol <=> 3,4-Dihydroxymandelaldehyde. 3,4-Dihydroxyphenylethyleneglycol + NAD+ <=> 3,4-Dihydroxymandelaldehyde + NADH + H+ (R04880, EC 1.1.1.1). Catalysed by S-(hydroxymethyl)glutathione dehydrogenase / alcohol dehydrogenase: I533_14555.
